Published model iFF708: Nucleotide Salvage Pathway
Organism: Saccharomyces cerevisiae S288C
2 reactions and 2 genes.
The model file names no subsystems; reactions are grouped by the subsystem or pathway that their identifiers have in BiGG, VMH, KEGG or MetaCyc, so a group may be only a fragment of its pathway.

- ADP_C10H15N5O10P2 + phosphoenolpyruvate_C3H5O6P → ATP_C10H16N5O13P3 + pyruvate_C3H4O3 in the cytosol. Pyruvate kinase 2 (EC 2.7.1.40), encoded by PYK2 [YOR347C].
- 3',5'-cyclic AMP_C10H12N5O6P → AMP_C10H14N5O7P in the cytosol. 3',5'-cyclic-nucleotide phosphodiesterase 1 (EC 3.1.4.17, 3.1.4.53), encoded by PDE1 [YGL248W].